Cardiolipin Biosynthesis CL(18:2(9Z,12Z)/18:0/22:5(4Z,7Z,10Z,13Z,16Z)/18:0) (SMP0029324, PW030201)

Organism: Homo sapiens
Category: Metabolic

Summary:
Cardiolipin (CL) is an important component of the inner mitochondrial membrane where it constitutes about 20% of the total lipid composition. It is essential for the optimal function of numerous enzymes that are involved in mitochondrial energy metabolism. (Wikipedia) Cardiolipin biosynthesis occurs mainly in the mitochondria, but there also exists an alternative synthesis route for CDP-diacylglycerol that takes place in the endoplasmic reticulum. This second route may supplement this pathway. All membrane-localized enzymes are coloured dark green in the image. First, dihydroxyacetone phosphate (or glycerone phosphate) from glycolysis is used by the cytosolic enzyme glycerol-3-phosphate dehydrogenase [NAD(+)] to synthesize sn-glycerol 3-phosphate. Second, the mitochondrial outer membrane enzyme glycerol-3-phosphate acyltransferase esterifies an acyl-group to the sn-1 position of sn-glycerol 3-phosphate to form 1-acyl-sn-glycerol 3-phosphate (lysophosphatidic acid or LPA). Third, the enzyme 1-acyl-sn-glycerol-3-phosphate acyltransferase converts LPA into phosphatidic acid (PA or 1,2-diacyl-sn-glycerol 3-phosphate) by esterifying an acyl-group to the sn-2 position of the glycerol backbone. PA is then transferred to the inner mitochondrial membrane to continue cardiolipin synthesis. Fourth, magnesium-dependent phosphatidate cytidylyltransferase catalyzes the conversion of PA into CDP-diacylglycerol. Fifth, CDP-diacylglycerol--glycerol-3-phosphate 3-phosphatidyltransferase synthesizes phosphatidylglycerophosphate (PGP). Sixth, phosphatidylglycerophosphatase and protein-tyrosine phosphatase dephosphorylates PGP to form phosphatidylglycerol (PG). Last, cardiolipin synthase catalyzes the synthesis of cardiolipin by transferring a phosphatidyl group from a second CDP-diacylglycerol to PG. It requires a divalent metal cation cofactor.

Proteins:
Phosphatidate cytidylyltransferase 2 (CDS2, O95674); Cardiolipin synthase (CRLS1, Q9UJA2); CDP-diacylglycerol--glycerol-3-phosphate 3-phosphatidyltransferase, mitochondrial (PGS1, Q32NB8); Glycerol-3-phosphate acyltransferase 1, mitochondrial (GPAM, Q9HCL2); Glycerol-3-phosphate dehydrogenase [NAD(+)], cytoplasmic (GPD1, P21695); Phosphatidylglycerophosphatase and protein-tyrosine phosphatase 1 (PTPMT1, Q8WUK0); 1-acyl-sn-glycerol-3-phosphate acyltransferase epsilon (AGPAT5, Q9NUQ2)

Metabolites:
CDP-DG(18:2(9Z,12Z)/18:0); CDP-DG(22:5(4Z,7Z,10Z,13Z,16Z)/18:0); CL(18:2(9Z,12Z)/18:0/22:5(4Z,7Z,10Z,13Z,16Z)/18:0); Coenzyme A; Cytidine monophosphate; Cytidine triphosphate; Dihydroxyacetone phosphate; Glycerol 3-phosphate; Hydrogen Ion; LPA(18:2(9Z,12Z)/0:0); Linoleoyl-CoA; NAD; NADH; PA(18:2(9Z,12Z)/18:0); PG(18:2(9Z,12Z)/18:0); PGP(18:2(9Z,12Z)/18:0); Phosphate; Pyrophosphate; Stearoyl-CoA; Water

Steps:
1. NADH + Dihydroxyacetone phosphate + Hydrogen Ion => NAD + Glycerol 3-phosphate; catalysed by Glycerol-3-phosphate dehydrogenase [NAD(+)], cytoplasmic (GPD1)
2. Linoleoyl-CoA + Glycerol 3-phosphate => Coenzyme A + LPA(18:2(9Z,12Z)/0:0); catalysed by Glycerol-3-phosphate acyltransferase 1, mitochondrial (GPAM)
3. Stearoyl-CoA + LPA(18:2(9Z,12Z)/0:0) => Coenzyme A + PA(18:2(9Z,12Z)/18:0); catalysed by 1-acyl-sn-glycerol-3-phosphate acyltransferase epsilon (AGPAT5)
4. Cytidine triphosphate + PA(18:2(9Z,12Z)/18:0) => CDP-DG(18:2(9Z,12Z)/18:0) + Pyrophosphate; catalysed by Phosphatidate cytidylyltransferase 2 (CDS2); EC 2.7.7.41
5. CDP-DG(18:2(9Z,12Z)/18:0) + Glycerol 3-phosphate => Cytidine monophosphate + PGP(18:2(9Z,12Z)/18:0); catalysed by CDP-diacylglycerol--glycerol-3-phosphate 3-phosphatidyltransferase, mitochondrial (PGS1); EC 2.7.8.5
6. Water + PGP(18:2(9Z,12Z)/18:0) => PG(18:2(9Z,12Z)/18:0) + Phosphate; catalysed by Phosphatidylglycerophosphatase and protein-tyrosine phosphatase 1 (PTPMT1)
7. CDP-DG(22:5(4Z,7Z,10Z,13Z,16Z)/18:0) + PG(18:2(9Z,12Z)/18:0) => Cytidine monophosphate + CL(18:2(9Z,12Z)/18:0/22:5(4Z,7Z,10Z,13Z,16Z)/18:0); catalysed by Cardiolipin synthase (CRLS1)

Linked pathways:
Glycolysis via Dihydroxyacetone phosphate

References:
PMID 16678169, PMID 21173190, PMID 22409430, PMID 18238778, PMID 16460752, PMID 24549054, PMID 7772607, PMID 14702039, PMID 17974005